P3_B12 (Mvgnu/glyclact): Valine, leucine, and isoleucine metabolism
Organism: an organism or community that the file does not name
18 reactions and 11 genes.
The model file names no subsystems; reactions are grouped by the subsystem or pathway that their identifiers have in BiGG, VMH, KEGG or MetaCyc, so a group may be only a fragment of its pathway.

- (S)-3-Hydroxyisobutyryl-CoA + H2O => 3-Hydroxy-2-methylpropanoate + CoA + H+ in the cytosol. 3-hydroxyisobutyryl-CoA hydrolase (EC 3.1.2.4), no gene assigned.
- H+ + 2 Pyruvate => (S)-2-Acetolactate + CO2 in the cytosol. Acetolactate synthase (EC 2.2.1.6), encoded by FGFGBCHD_00590 or FGFGBCHD_01296 or FGFGBCHD_01298 or FGFGBCHD_01299.
- (R)-2,3-Dihydroxy-3-methylbutanoate + NADP+ <=> (S)-2-Acetolactate + H+ + NADPH in the cytosol. Ketol-acid reductoisomerase (2,3-dihydroxy-3-methylbutanoate) (EC 1.1.1.383, 1.1.1.86), encoded by FGFGBCHD_01297.
- 2 Isobutyryl-CoA + O2 => 2 2-Methylprop-2-enoyl-CoA + 2 H2O in the cytosol. Acyl CoA dehydrogenase  isobutyryl CoA (EC 1.3.99.2), no gene assigned.
- (R)-2,3-Dihydroxy-3-methylbutanoate => 3-Methyl-2-oxobutanoate + H2O in the cytosol. Dihydroxy-acid dehydratase (2,3-dihydroxy-3-methylbutanoate) (EC 4.2.1.9), encoded by FGFGBCHD_01300.
- 3-Methyl-2-oxobutanoate + Acetyl-CoA + H2O => 3-Carboxy-3-hydroxy-4-methylpentanoate + CoA + H+ in the cytosol. 2-isopropylmalate synthase (EC 2.3.3.13), encoded by FGFGBCHD_00543.
- 2-Isopropylmaleate + H2O <=> 3-Carboxy-3-hydroxy-4-methylpentanoate in the cytosol. 2-isopropylmalate hydratase (EC 4.2.1.33), encoded by FGFGBCHD_01302 and FGFGBCHD_01303.
- 2-Oxoglutarate + L-Valine <=> 3-Methyl-2-oxobutanoate + L-Glutamate in the cytosol. Valine transaminase (EC 2.6.1.42, 2.6.1.6), encoded by FGFGBCHD_01222.
- 2-Oxoglutarate + L-Isoleucine <=> (S)-3-Methyl-2-oxopentanoate + L-Glutamate in the cytosol. Isoleucine transaminase (EC 2.6.1.42), encoded by FGFGBCHD_01222.
- 2-Oxoglutarate + L-Leucine <=> 4-Methyl-2-oxopentanoate + L-Glutamate in the cytosol. Leucine transaminase (EC 2.6.1.42, 2.6.1.6, 2.6.1.67), encoded by FGFGBCHD_01222.
- 3-Carboxy-2-hydroxy-4-methylpentanoate + NAD+ => 3-Carboxy-4-methyl-2-oxopentanoate + H+ + NADH in the cytosol. 3-isopropylmalate dehydrogenase (EC 1.1.1.85), encoded by FGFGBCHD_00542.
- 3-Carboxy-4-methyl-2-oxopentanoate + H+ => 4-Methyl-2-oxopentanoate + CO2 in the cytosol. 2-Oxo-4-methyl-3-carboxypentanoate decarboxylation (EC 1.1.1.85), spontaneous (no gene).
- 3-Carboxy-2-hydroxy-4-methylpentanoate <=> 2-Isopropylmaleate + H2O in the cytosol. 3-isopropylmalate dehydratase (EC 4.2.1.33), encoded by FGFGBCHD_01302 and FGFGBCHD_01303.
- 2-Methyl-3-oxopropanoate + CoA + NAD+ => CO2 + NADH + Propanoyl-CoA in the cytosol. Methylmalonate semialdehyde dehydrogenase (EC 1.2.1.27), no gene assigned.
- L-Threonine => 2-Oxobutanoate + Ammonium in the cytosol. L-threonine deaminase (EC 4.3.1.19), encoded by FGFGBCHD_01296 or FGFGBCHD_01298 or FGFGBCHD_01299.
- 2-Oxobutanoate + H+ + Pyruvate => (S)-2-Aceto-2-hydroxybutanoate + CO2 in the cytosol. 2-aceto-2-hydroxybutanoate synthase (EC 2.2.1.6), encoded by FGFGBCHD_00590.
- (S)-2-Aceto-2-hydroxybutanoate + H+ + NADPH <=> (R)-2,3-Dihydroxy-3-methylpentanoate + NADP+ in the cytosol. Ketol-acid reductoisomerase (2-Acetolactate) (EC 1.1.1.86), encoded by FGFGBCHD_01297.
- (R)-2,3-Dihydroxy-3-methylpentanoate => (S)-3-Methyl-2-oxopentanoate + H2O in the cytosol. Dihydroxy-acid dehydratase (2,3-dihydroxy-3-methylpentanoate) (EC 4.2.1.9), encoded by FGFGBCHD_01300.